Path2Models BMID000000141987: Steroid degradation
Organism: Acinetobacter calcoaceticus (strain PHEA-2)
6 reactions and 1 gene.
The model assigns no subsystems; reactions are grouped by the KEGG pathway of their KEGG reaction, so a group may be only a fragment of its pathway. Arrows are two-way because the pipeline did not curate directions.

- H2O + 3-Hydroxy-5,9,17-trioxo-4,5:9,10-disecoandrosta-1(10),2-dien-4-oate <=> H(+) + 2-Hydroxy-cis-hex-2,4-dienoate + 9,17-dioxo-1,2,3,4,10,19-hexanorandrostan-5-oate in the intracellular. 4,5:9,10-diseco-3-hydroxy-5,9,17-trioxoandrosta-1(10),2-diene-4-oate hydrolase ( (2Z,4Z)-2-hydroxyhexa-2,4-dienoate-forming) (EC 3.7.1.17), no gene assigned.
- H(+) + 3-Hydroxy-5,9,17-trioxo-4,5:9,10-disecoandrosta-1(10),2-dien-4-oate <=> 3,4-dihydroxy-9,10-secoandrosta-1,3,5(10)-triene-9,17-dione + dioxygen in the intracellular. 3,4-Dihydroxy-9,10-secoandrosta-1,3,5(10)-triene-9,17-dione:oxygen 4,5-oxidoreductase (decyclizing) (EC 1.13.11.25), no gene assigned.
- H(+) + H2O + 3,4-dihydroxy-9,10-secoandrosta-1,3,5(10)-triene-9,17-dione + flavin mononucleotide <=> FMNH2 + dioxygen + 3-hydroxy-9,10-secoandrosta-1,3,5(10)-triene-9,17-dione in the intracellular. 3-hydroxy-9,10-secoandrosta-1,3,5(10)-triene-9,17-dione,FMNH2:oxygen oxidoreductase (EC 1.14.14.12), no gene assigned.
- 3-hydroxy-9,10-secoandrosta-1,3,5(10)-triene-9,17-dione <=> 9alpha-hydroxyandrosta-1,4-diene-3,17-dione in the intracellular. R09885, no gene assigned.
- H2O + 9alpha-hydroxyandrosta-1,4-diene-3,17-dione + NAD(+) <=> H(+) + NADH(2-) + androsta-1,4-diene-3,17-dione + dioxygen in the intracellular. androsta-1,4-diene-3,17-dione,NADH:oxygen oxidoreductase (9alpha-hydroxylating) (EC 1.14.13.142), encoded by MetaCyc_GH86_697_MONOMER.
- androstenedione + an oxidized electron acceptor <=> AH2 + androsta-1,4-diene-3,17-dione in the intracellular. androstenedione:acceptor Delta1-oxidoreductase (EC 1.3.99.4), no gene assigned.